A KEGG organism pathway
Organism: Streptococcus pneumoniae SPNA45 (serotype 3) (Prokaryotes > Bacteria > Bacilli > Streptococcus)
Projected from a reference pathway through KEGG orthologs, so not all of it need apply to this organism.

Genes:
SPNA45_01885: Cysteine ABC transporter, substrate-binding protein [K02424]
rpoD (SPNA45_01368): RNA polymerase sigma factor RpoD [K03086]

This pathway is Flagellar assembly - Streptococcus pneumoniae SPNA45 (serotype 3).
KEGG pathway snu02040
Class: Cellular Processes > Cell motility
